Pathway: Pentose and glucuronate interconversions - Virgibacillus sp. MSP4-1
KEGG pathway vim00040
Organism: Virgibacillus sp. MSP4-1 (Prokaryotes > Bacteria > Bacilli > Virgibacillus)
The steps and any description are KEGG's general ones. This genome's genes are matched to them by orthology.
Class: Metabolism > Carbohydrate metabolism

Reactions:
UDP-glucose <=> UDP-glucuronate. UDP-glucose + H2O + 2 NAD+ <=> UDP-glucuronate + 2 NADH + 2 H+ (R00286, EC 1.1.1.22). Catalysed by UDPglucose 6-dehydrogenase: GWK91_11255, GWK91_11415.
D-Glucose 1-phosphate => UDP-glucose. UTP + D-Glucose 1-phosphate <=> Diphosphate + UDP-glucose (R00289, EC 2.7.7.9). Catalysed by UTP--glucose-1-phosphate uridylyltransferase: galU (GWK91_11180), galU (GWK91_11260), galU (GWK91_11410).
2,5-Dioxopentanoate => 2-Oxoglutarate. 2,5-Dioxopentanoate + NAD+ + H2O <=> 2-Oxoglutarate + NADH + H+ (R11768, EC 1.2.1.-). Catalysed by alpha-ketoglutaric semialdehyde dehydrogenase: GWK91_11935.
D-Ribulose 5-phosphate <=> D-Xylulose 5-phosphate (R01529, EC 5.1.3.1). Catalysed by ribulose-phosphate 3-epimerase: GWK91_04255.
